One subsystem of 370_genome (pavan-kumar-s/community_modelling), a genome-scale metabolic model of an organism or community that the file does not name: 35 reactions and 5 genes.

reaction | equation | compartment | EC | gene rule | PMID
Butanoate:CoA ligase (AMP-forming) | ATP + CoA + Butyrate => H+ + AMP + PPi + Butyryl-CoA | cytosol | 6.2.1.3 | NODE_1_938702_936915 or NODE_1_547696_545921 or NODE_2_264072_262264 or NODE_3_23085_24905 | -
Palmitate:CoA ligase (AMP-forming) | ATP + CoA + Palmitate => H+ + AMP + PPi + Palmitoyl-CoA | cytosol | 6.2.1.3 | NODE_1_938702_936915 or NODE_1_547696_545921 or NODE_2_264072_262264 or NODE_3_23085_24905 | -
S-Adenosyl-L-methionine:caffeoyl-CoA 3-O-methyltransferase | S-Adenosyl-L-methionine + Caffeoyl-CoA <=> H+ + S-Adenosyl-homocysteine + Feruloyl-CoA | cytosol | 2.1.1.104 | NODE_1_430041_429379 | -
S-adenosyl-L-methionine:caffeoyl-CoA 3-O-methyltransferase | S-Adenosyl-L-methionine + 5-Hydroxyferuloyl-CoA <=> 2 H+ + S-Adenosyl-homocysteine + Sinapoyl-CoA | cytosol | 2.1.1.104 | NODE_1_430041_429379 | -
FACOAL140(ISO) | ATP + CoA + fa1 => AMP + PPi + fa1coa | cytosol | 6.2.1.3 | NODE_1_938702_936915 or NODE_1_547696_545921 or NODE_2_264072_262264 or NODE_3_23085_24905 | -
FACOAL150(anteiso) | ATP + CoA + fa4 => AMP + PPi + fa4coa | cytosol | 6.2.1.3 | NODE_1_938702_936915 or NODE_1_547696_545921 or NODE_2_264072_262264 or NODE_3_23085_24905 | -
FACOAL150(ISO) | ATP + CoA + fa3 => AMP + PPi + fa3coa | cytosol | 6.2.1.3 | NODE_1_938702_936915 or NODE_1_547696_545921 or NODE_2_264072_262264 or NODE_3_23085_24905 | -
FACOAL160(ISO) | ATP + CoA + fa6 => AMP + PPi + fa6coa | cytosol | 6.2.1.3 | NODE_1_938702_936915 or NODE_1_547696_545921 or NODE_2_264072_262264 or NODE_3_23085_24905 | -
FACOAL170(anteiso) | ATP + CoA + fa12 => AMP + PPi + fa12coa | cytosol | 6.2.1.3 | NODE_1_938702_936915 or NODE_1_547696_545921 or NODE_2_264072_262264 or NODE_3_23085_24905 | -
FACOAL170(ISO) | ATP + CoA + fa11 => AMP + PPi + fa11coa | cytosol | 6.2.1.3 | NODE_1_938702_936915 or NODE_1_547696_545921 or NODE_2_264072_262264 or NODE_3_23085_24905 | -
acyl-coenzyme A ligase | ATP + CoA + Myristic acid => H+ + AMP + PPi + Myristoyl-CoA | cytosol | 6.2.1.3 | NODE_1_938702_936915 or NODE_1_547696_545921 or NODE_2_264072_262264 or NODE_3_23085_24905 | -
fatty-acid-CoA ligase (decanoate transport via vectoral Co-A coupling) | ATP [cytosol] + CoA [cytosol] + H+ [extracellular space] + Decanoate [extracellular space] => 2 H+ [cytosol] + AMP [cytosol] + PPi [cytosol] + Decanoyl-CoA [cytosol] | several | 6.2.1.3 | NODE_1_938702_936915 or NODE_1_547696_545921 or NODE_2_264072_262264 or NODE_3_23085_24905 | -
fatty-acid-CoA ligase (dodecanoate transport via vectoral Co-A coupling) | ATP [cytosol] + CoA [cytosol] + H+ [extracellular space] + ddca [extracellular space] => 2 H+ [cytosol] + AMP [cytosol] + PPi [cytosol] + Lauroyl-CoA [cytosol] | several | 6.2.1.3 | NODE_1_938702_936915 or NODE_1_547696_545921 or NODE_2_264072_262264 or NODE_3_23085_24905 | -
fatty-acid-CoA ligase (tetradecanoate transport via vectoral Co-A coupling) | ATP [cytosol] + CoA [cytosol] + H+ [extracellular space] + Myristic acid [extracellular space] => 2 H+ [cytosol] + AMP [cytosol] + PPi [cytosol] + Myristoyl-CoA [cytosol] | several | 6.2.1.3 | NODE_1_938702_936915 or NODE_1_547696_545921 or NODE_2_264072_262264 or NODE_3_23085_24905 | -
fatty-acid-CoA ligase (tetradecenoate transport via vectoral Co-A coupling) | ATP [cytosol] + CoA [cytosol] + H+ [extracellular space] + tetradecenoate [extracellular space] => H+ [cytosol] + AMP [cytosol] + PPi [cytosol] + Tetradecenoyl-CoA [cytosol] | several | 6.2.1.3 | NODE_1_938702_936915 or NODE_1_547696_545921 or NODE_2_264072_262264 or NODE_3_23085_24905 | -
fatty-acid-CoA ligase (hexadecanoate transport via vectoral Co-A coupling) | ATP [cytosol] + CoA [cytosol] + H+ [extracellular space] + Palmitate [extracellular space] => 2 H+ [cytosol] + AMP [cytosol] + PPi [cytosol] + Palmitoyl-CoA [cytosol] | several | 6.2.1.3 | NODE_1_938702_936915 or NODE_1_547696_545921 or NODE_2_264072_262264 or NODE_3_23085_24905 | -
fatty-acid-CoA ligase (hexadecenoate transport via vectoral Co-A coupling) | ATP [cytosol] + CoA [cytosol] + H+ [extracellular space] + hexadecenoate [extracellular space] => H+ [cytosol] + AMP [cytosol] + PPi [cytosol] + Hexadecenoyl-CoA [cytosol] | several | 6.2.1.3 | NODE_1_938702_936915 or NODE_1_547696_545921 or NODE_2_264072_262264 or NODE_3_23085_24905 | -
fatty-acid-CoA ligase (octadecanoate transport via vectoral Co-A coupling) | ATP [cytosol] + CoA [cytosol] + H+ [extracellular space] + ocdca [extracellular space] => 2 H+ [cytosol] + AMP [cytosol] + PPi [cytosol] + strcoa [cytosol] | several | 6.2.1.3 | NODE_1_938702_936915 or NODE_1_547696_545921 or NODE_2_264072_262264 or NODE_3_23085_24905 | -
fatty-acid-CoA ligase (octadecenoate transport via vectoral Co-A coupling) | ATP [cytosol] + CoA [cytosol] + H+ [extracellular space] + octadecenoate [extracellular space] => H+ [cytosol] + AMP [cytosol] + PPi [cytosol] + Octadecenoyl-CoA [cytosol] | several | 6.2.1.3 | NODE_1_938702_936915 or NODE_1_547696_545921 or NODE_2_264072_262264 or NODE_3_23085_24905 | -
fatty-acid-CoA ligase (hexanoate transport via vectoral Co-A coupling) | ATP [cytosol] + CoA [cytosol] + H+ [extracellular space] + Hexanoate [extracellular space] => 2 H+ [cytosol] + AMP [cytosol] + PPi [cytosol] + Hexanoyl-CoA [cytosol] | several | 6.2.1.3 | NODE_1_938702_936915 or NODE_1_547696_545921 or NODE_2_264072_262264 or NODE_3_23085_24905 | -
fatty-acid-CoA ligase (octanoate transport via vectoral Co-A coupling) | ATP [cytosol] + CoA [cytosol] + H+ [extracellular space] + octanoate [extracellular space] => 2 H+ [cytosol] + AMP [cytosol] + PPi [cytosol] + Octanoyl-CoA [cytosol] | several | 6.2.1.3 | NODE_1_938702_936915 or NODE_1_547696_545921 or NODE_2_264072_262264 or NODE_3_23085_24905 | -
octanoyl-CoA ligase | ATP + CoA + octanoate => H+ + AMP + PPi + Octanoyl-CoA | cytosol | 6.2.1.3 | NODE_1_938702_936915 or NODE_1_547696_545921 or NODE_2_264072_262264 or NODE_3_23085_24905 | -
fatty-acid--CoA ligase (octadecynoate) | ATP + CoA + octadecynoate => AMP + PPi + Octadecynoyl-CoA | cytosol | 6.2.1.3 | NODE_1_938702_936915 or NODE_1_547696_545921 or NODE_2_264072_262264 or NODE_3_23085_24905 | -
acyl-coenzyme A ligase | ATP + CoA + ocdca => H+ + AMP + PPi + strcoa | cytosol | 6.2.1.3 | NODE_1_938702_936915 or NODE_1_547696_545921 or NODE_2_264072_262264 or NODE_3_23085_24905 | -
acyl-coenzyme A ligase | ATP + CoA + ddca => H+ + AMP + PPi + Lauroyl-CoA | cytosol | 6.2.1.3 | NODE_1_938702_936915 or NODE_1_547696_545921 or NODE_2_264072_262264 or NODE_3_23085_24905 | -
fatty-acid--CoA ligase (decanoate), peroxisomal | ATP + CoA + Decanoate => H+ + AMP + PPi + Decanoyl-CoA | cytosol | 6.2.1.3 | NODE_1_938702_936915 or NODE_1_547696_545921 or NODE_2_264072_262264 or NODE_3_23085_24905 | -
fatty-acid--CoA ligase (Iso-C16:1) | ATP + CoA + Fatty acid (Iso-C16:1) <=> H+ + AMP + PPi + Iso-C16:1 CoA | cytosol | 6.2.1.3 | NODE_1_938702_936915 or NODE_1_547696_545921 or NODE_2_264072_262264 or NODE_3_23085_24905 | -
fatty-acid--CoA ligase (anteiso-C17:1) | ATP + CoA + Fatty acid (Anteiso-C17:1) <=> H+ + AMP + PPi + Anteiso-C17:1 CoA | cytosol | 6.2.1.3 | NODE_1_938702_936915 or NODE_1_547696_545921 or NODE_2_264072_262264 or NODE_3_23085_24905 | -
fatty-acid--CoA ligase (Iso-C17:1) | ATP + CoA + Fatty acid (Iso-C17:1) <=> H+ + AMP + PPi + Iso-C17:1 CoA | cytosol | 6.2.1.3 | NODE_1_938702_936915 or NODE_1_547696_545921 or NODE_2_264072_262264 or NODE_3_23085_24905 | -
fatty-acid--CoA ligase (Iso-C14:0) | ATP + CoA + fa1 => AMP + PPi + Iso-C14:0 CoA | cytosol | 6.2.1.3 | NODE_1_938702_936915 or NODE_1_547696_545921 or NODE_2_264072_262264 or NODE_3_23085_24905 | -
fatty-acid--CoA ligase (anteiso-C15:0) | ATP + CoA + fa4 => AMP + PPi + Anteiso-C15:0 CoA | cytosol | 6.2.1.3 | NODE_1_938702_936915 or NODE_1_547696_545921 or NODE_2_264072_262264 or NODE_3_23085_24905 | -
fatty-acid--CoA ligase (Iso-C15:0) | ATP + CoA + fa3 => AMP + PPi + Iso-C15:0 CoA | cytosol | 6.2.1.3 | NODE_1_938702_936915 or NODE_1_547696_545921 or NODE_2_264072_262264 or NODE_3_23085_24905 | -
fatty-acid--CoA ligase (Iso-C16:0) | ATP + CoA + fa6 => AMP + PPi + Iso-C16:0 CoA | cytosol | 6.2.1.3 | NODE_1_938702_936915 or NODE_1_547696_545921 or NODE_2_264072_262264 or NODE_3_23085_24905 | -
fatty-acid--CoA ligase (Iso-C17:0) | ATP + CoA + fa11 => AMP + PPi + Iso-C17:0 CoA | cytosol | 6.2.1.3 | NODE_1_938702_936915 or NODE_1_547696_545921 or NODE_2_264072_262264 or NODE_3_23085_24905 | -
acyl coa transferase (c18:1(c9)) | ATP + CoA + Oleate => H+ + AMP + PPi + cis-octadec-9-enoyl-coa | cytosol | 6.2.1.3 | NODE_1_938702_936915 or NODE_1_547696_545921 or NODE_2_264072_262264 or NODE_3_23085_24905 | -

Subsystem: capsaicin biosynthesis